One subsystem of AGORA2 Pseudomonas fluorescens R124, a genome-scale metabolic model of Pseudomonas fluorescens R124, version 2.01: 8 reactions and 11 genes.
Reactions are grouped by the subsystem they have in other AGORA2 strains.

1. N-acetylglutamate synthase, EC 2.3.1.1
   Acetyl-CoA + L-glutamate -> N-acetyl-L-glutamate(2-) + Coenzyme A + proton  (cytoplasm)
   Genes: 743713.3.4195_19_1.peg or 743713.3.4195_19_1.peg or 743713.3.5206_1.peg
   MetaNetX MNXR30582

2. Acetylornithine deacetylase, reversible, EC 3.5.1.14, 3.5.1.16
   N(2)-acetyl-L-ornithine + Water <-> Acetate + Ornithine  (cytoplasm)
   Genes: 743713.3.169_14.peg or 743713.3.4042_10.peg or 743713.3.4410_8.peg or 743713.3.4962_8.peg
   MetaNetX MNXR30607

3. ornithine carbamoyltransferase, EC 2.1.3.3
   Carbamoyl phosphate + Ornithine <-> L-citrulline + proton + hydrogenphosphate  (cytoplasm)
   Genes: 743713.3.4154_21.peg or 743713.3.4294_21.peg
   MetaNetX MNXR51003

4. Ornithine Decarboxylase, EC 4.1.1.17
   proton + Ornithine -> Carbon dioxide + Putrescine  (cytoplasm)
   Rhea 22967; KEGG R00670; MetaNetX MNXR102209

5. Spermidine Synthase, EC 2.5.1.16
   S-Adenosylmethioninamine + Putrescine -> 5-Methylthioadenosine + proton + Spermidine  (cytoplasm)
   Genes: I1A_RS08655
   KEGG R01920; MetaNetX MNXR95860

6. N-acetyl-g-glutamyl-phosphate reductase, EC 1.2.1.38
   2-acetamido-5-oxopentanoate + Nicotinamide adenine dinucleotide phosphate + hydrogenphosphate <-> N-acetyl-L-gamma-glutamyl phosphate(3-) + proton + Nicotinamide adenine dinucleotide phosphate - reduced  (cytoplasm)
   Genes: 743713.3.5334_5.peg
   MetaNetX MNXR571

7. Arginase, EC 3.5.3.1
   L-arginine + Water -> Ornithine + Urea  (cytoplasm)
   Genes: I1A_RS21780
   Rhea 20572; KEGG R00551; MetaNetX MNXR95945

8. L-Glutamate 5-Semialdehyde Dehydratase (Spontaneous)
   L-Glutamate 5-semialdehyde -> 1-Pyrroline-5-carboxylate + Water + proton  (cytoplasm)
   Rhea 28237; KEGG R03314; MetaNetX MNXR99897

Genes: 743713.3.4195_19_1.peg, 743713.3.5206_1.peg, 743713.3.169_14.peg, 743713.3.4042_10.peg, 743713.3.4410_8.peg, 743713.3.4962_8.peg, 743713.3.5334_5.peg, I1A_RS21780, 743713.3.4154_21.peg, 743713.3.4294_21.peg, I1A_RS08655

Subsystem: Urea cycle